S-(6-hydroxy-4-methylhexan-4-yl)-L-cysteinylglycine degradation in an organism or community that the file does not name
Subsystem of BV (cumbof/muODE), a genome-scale metabolic model of an organism or community that the file does not name. It holds 7 reactions and 5 genes.

reaction | equation | compartment | EC | gene rule | PMID
L-Cysteine hydrogen-sulfide-lyase (deaminating; pyruvate-forming) | H2O + L-Cysteine → Pyruvate + H+ + NH3 + H2S | cytosol | 4.4.1.13 | CP000139_1_2086 or CP000139_1_2109 or CP000139_1_2738 or CP000139_1_4205 or CP000139_1_784 | -
L-Cystine L-Cysteine-lyase (deaminating) | H2O + L-Cystine ⇌ Pyruvate + NH3 + Thiocysteine | cytosol | 4.4.1.13 | CP000139_1_2086 or CP000139_1_2109 or CP000139_1_2738 or CP000139_1_4205 or CP000139_1_784 | -
Cystathionine L-homocysteine-lyase (deaminating) | H2O + Cystathionine → Pyruvate + NH3 + Homocysteine | cytosol | 4.4.1.13 | CP000139_1_2086 or CP000139_1_2738 or CP000139_1_4205 or CP000139_1_784 | -
Selenocystathionine L-homocysteine-lyase (deaminating) | H2O + Selenocystathionine → Pyruvate + NH3 + Selenohomocysteine | cytosol | 4.4.1.13 | CP000139_1_2086 or CP000139_1_2738 or CP000139_1_4205 or CP000139_1_784 | -
S-Alkyl-L-cysteine alkylthiol-lyase (deaminating) | H+ + H2O + S-Alkyl-L-cysteine → Pyruvate + NH3 + Alkyl thiol | cytosol | 4.4.1.13 | CP000139_1_2086 or CP000139_1_2738 or CP000139_1_4205 or CP000139_1_784 | -
RS-CH2-CH(NH3+)COO- thiol-lyase (deaminating) | H+ + H2O + S-Aryl-L-cysteine → Pyruvate + NH3 + RSH | cytosol | 4.4.1.13 | CP000139_1_2086 or CP000139_1_2738 or CP000139_1_4205 or CP000139_1_784 | -
L-cystathionine L-homocysteine-lyase (deaminating; pyruvate-forming) | H2O + (2R)-2-azaniumyl-4-{[(2R)-2-azaniumyl-2-carboxylatoethyl]sulfanyl}butanoate → Pyruvate + NH3 + Homocysteine | cytosol | 4.4.1.13 | CP000139_1_2086 or CP000139_1_2738 or CP000139_1_4205 or CP000139_1_784 | -

Genes: CP000139_1_2086, CP000139_1_2109, CP000139_1_2738, CP000139_1_4205, CP000139_1_784